One subsystem of KB1 (AGStecher/OMM12-Resource), a genome-scale metabolic model of Enterococcus faecalis: 33 reactions and 1 gene.

reaction | equation | compartment | EC | gene rule | PMID
Butanoate:CoA ligase (AMP-forming) | ATP + CoA + Butyrate → PPi + H+ + AMP + Butyryl-CoA | cytosol | 6.2.1.2, 6.2.1.3 | QQR13478_1 | -
Palmitate:CoA ligase (AMP-forming) | ATP + CoA + Palmitate → PPi + H+ + AMP + Palmitoyl-CoA | cytosol | 6.2.1.2, 6.2.1.3 | QQR13478_1 | -
FACOAL140(ISO) | ATP + CoA + fa1 → PPi + AMP + fa1coa | cytosol | 6.2.1.2, 6.2.1.3 | QQR13478_1 | -
FACOAL150(anteiso) | ATP + CoA + fa4 → PPi + AMP + fa4coa | cytosol | 6.2.1.2, 6.2.1.3 | QQR13478_1 | -
FACOAL150(ISO) | ATP + CoA + fa3 → PPi + AMP + fa3coa | cytosol | 6.2.1.2, 6.2.1.3 | QQR13478_1 | -
FACOAL160(ISO) | ATP + CoA + fa6 → PPi + AMP + fa6coa | cytosol | 6.2.1.2, 6.2.1.3 | QQR13478_1 | -
FACOAL170(anteiso) | ATP + CoA + fa12 → PPi + AMP + fa12coa | cytosol | 6.2.1.2, 6.2.1.3 | QQR13478_1 | -
FACOAL170(ISO) | ATP + CoA + fa11 → PPi + AMP + fa11coa | cytosol | 6.2.1.2, 6.2.1.3 | QQR13478_1 | -
acyl-coenzyme A ligase | ATP + CoA + Myristic acid → PPi + H+ + AMP + Myristoyl-CoA | cytosol | 6.2.1.2, 6.2.1.3 | QQR13478_1 | -
fatty-acid-CoA ligase (decanoate transport via vectoral Co-A coupling) | ATP [cytosol] + CoA [cytosol] + H+ [extracellular space] + Decanoate [extracellular space] → PPi [cytosol] + 2 H+ [cytosol] + AMP [cytosol] + Decanoyl-CoA [cytosol] | several | 6.2.1.2, 6.2.1.3 | QQR13478_1 | -
fatty-acid-CoA ligase (dodecanoate transport via vectoral Co-A coupling) | ATP [cytosol] + CoA [cytosol] + H+ [extracellular space] + ddca [extracellular space] → PPi [cytosol] + 2 H+ [cytosol] + AMP [cytosol] + Lauroyl-CoA [cytosol] | several | 6.2.1.2, 6.2.1.3 | QQR13478_1 | -
fatty-acid-CoA ligase (tetradecanoate transport via vectoral Co-A coupling) | ATP [cytosol] + CoA [cytosol] + H+ [extracellular space] + Myristic acid [extracellular space] → PPi [cytosol] + 2 H+ [cytosol] + AMP [cytosol] + Myristoyl-CoA [cytosol] | several | 6.2.1.2, 6.2.1.3 | QQR13478_1 | -
fatty-acid-CoA ligase (tetradecenoate transport via vectoral Co-A coupling) | ATP [cytosol] + CoA [cytosol] + H+ [extracellular space] + tetradecenoate [extracellular space] → PPi [cytosol] + H+ [cytosol] + AMP [cytosol] + Tetradecenoyl-CoA [cytosol] | several | 6.2.1.2, 6.2.1.3 | QQR13478_1 | -
fatty-acid-CoA ligase (hexadecanoate transport via vectoral Co-A coupling) | ATP [cytosol] + CoA [cytosol] + H+ [extracellular space] + Palmitate [extracellular space] → PPi [cytosol] + 2 H+ [cytosol] + AMP [cytosol] + Palmitoyl-CoA [cytosol] | several | 6.2.1.2, 6.2.1.3 | QQR13478_1 | -
fatty-acid-CoA ligase (hexadecenoate transport via vectoral Co-A coupling) | ATP [cytosol] + CoA [cytosol] + H+ [extracellular space] + hexadecenoate [extracellular space] → PPi [cytosol] + H+ [cytosol] + AMP [cytosol] + Hexadecenoyl-CoA [cytosol] | several | 6.2.1.2, 6.2.1.3 | QQR13478_1 | -
fatty-acid-CoA ligase (octadecanoate transport via vectoral Co-A coupling) | ATP [cytosol] + CoA [cytosol] + H+ [extracellular space] + ocdca [extracellular space] → PPi [cytosol] + 2 H+ [cytosol] + AMP [cytosol] + strcoa [cytosol] | several | 6.2.1.2, 6.2.1.3 | QQR13478_1 | -
fatty-acid-CoA ligase (octadecenoate transport via vectoral Co-A coupling) | ATP [cytosol] + CoA [cytosol] + H+ [extracellular space] + octadecenoate [extracellular space] → PPi [cytosol] + H+ [cytosol] + AMP [cytosol] + Octadecenoyl-CoA [cytosol] | several | 6.2.1.2, 6.2.1.3 | QQR13478_1 | -
fatty-acid-CoA ligase (hexanoate transport via vectoral Co-A coupling) | ATP [cytosol] + CoA [cytosol] + H+ [extracellular space] + Hexanoate [extracellular space] → PPi [cytosol] + 2 H+ [cytosol] + AMP [cytosol] + Hexanoyl-CoA [cytosol] | several | 6.2.1.2, 6.2.1.3 | QQR13478_1 | -
fatty-acid-CoA ligase (octanoate transport via vectoral Co-A coupling) | ATP [cytosol] + CoA [cytosol] + H+ [extracellular space] + octanoate [extracellular space] → PPi [cytosol] + 2 H+ [cytosol] + AMP [cytosol] + Octanoyl-CoA [cytosol] | several | 6.2.1.2, 6.2.1.3 | QQR13478_1 | -
octanoyl-CoA ligase | ATP + CoA + octanoate → PPi + H+ + AMP + Octanoyl-CoA | cytosol | 6.2.1.2, 6.2.1.3 | QQR13478_1 | -
fatty-acid--CoA ligase (octadecynoate) | ATP + CoA + octadecynoate → PPi + AMP + Octadecynoyl-CoA | cytosol | 6.2.1.2, 6.2.1.3 | QQR13478_1 | -
acyl-coenzyme A ligase | ATP + CoA + ocdca → PPi + H+ + AMP + strcoa | cytosol | 6.2.1.2, 6.2.1.3 | QQR13478_1 | -
acyl-coenzyme A ligase | ATP + CoA + ddca → PPi + H+ + AMP + Lauroyl-CoA | cytosol | 6.2.1.2, 6.2.1.3 | QQR13478_1 | -
fatty-acid--CoA ligase (decanoate), peroxisomal | ATP + CoA + Decanoate → PPi + H+ + AMP + Decanoyl-CoA | cytosol | 6.2.1.2, 6.2.1.3 | QQR13478_1 | -
fatty-acid--CoA ligase (Iso-C16:1) | ATP + CoA + Fatty acid (Iso-C16:1) ⇌ PPi + H+ + AMP + Iso-C16:1 CoA | cytosol | 6.2.1.2, 6.2.1.3 | QQR13478_1 | -
fatty-acid--CoA ligase (anteiso-C17:1) | ATP + CoA + Fatty acid (Anteiso-C17:1) ⇌ PPi + H+ + AMP + Anteiso-C17:1 CoA | cytosol | 6.2.1.2, 6.2.1.3 | QQR13478_1 | -
fatty-acid--CoA ligase (Iso-C17:1) | ATP + CoA + Fatty acid (Iso-C17:1) ⇌ PPi + H+ + AMP + Iso-C17:1 CoA | cytosol | 6.2.1.2, 6.2.1.3 | QQR13478_1 | -
fatty-acid--CoA ligase (Iso-C14:0) | ATP + CoA + fa1 → PPi + AMP + Iso-C14:0 CoA | cytosol | 6.2.1.2, 6.2.1.3 | QQR13478_1 | -
fatty-acid--CoA ligase (anteiso-C15:0) | ATP + CoA + fa4 → PPi + AMP + Anteiso-C15:0 CoA | cytosol | 6.2.1.2, 6.2.1.3 | QQR13478_1 | -
fatty-acid--CoA ligase (Iso-C15:0) | ATP + CoA + fa3 → PPi + AMP + Iso-C15:0 CoA | cytosol | 6.2.1.2, 6.2.1.3 | QQR13478_1 | -
fatty-acid--CoA ligase (Iso-C16:0) | ATP + CoA + fa6 → PPi + AMP + Iso-C16:0 CoA | cytosol | 6.2.1.2, 6.2.1.3 | QQR13478_1 | -
fatty-acid--CoA ligase (Iso-C17:0) | ATP + CoA + fa11 → PPi + AMP + Iso-C17:0 CoA | cytosol | 6.2.1.2, 6.2.1.3 | QQR13478_1 | -
acyl coa transferase (c18:1(c9)) | ATP + CoA + Oleate → PPi + H+ + AMP + cis-octadec-9-enoyl-coa | cytosol | 6.2.1.2, 6.2.1.3 | QQR13478_1 | -

Subsystem: alkane biosynthesis II